Folate metabolism in Clostridium jeddahense JCD
Subsystem of AGORA2 Clostridium jeddahense JCD, a genome-scale metabolic model of Clostridium jeddahense JCD, version 2.01. It holds 22 reactions and 19 genes.

1. 4-amino-4-deoxychorismate synthase (ADCS), EC 2.6.1.85
   chorismate + L-glutamine -> 4-amino-4-deoxychorismate + L-glutamate  (cytosol)
   Genes: TY09_RS00440

2. dihydrofolate synthase (DHFS), EC 6.3.2.12
   ATP + Dihydropteroate + L-glutamate -> ADP + 7,8-Dihydrofolate + proton + hydrogenphosphate  (cytosol)
   Genes: TY09_RS04540 and TY09_RS04540

3. Folylpolyglutamate Synthetase (10Fthf) (FPGS7), EC 6.3.2.17
   10-Formyltetrahydrofolate + ATP + 4 L-glutamate -> 10-formyltetrahydrofolate-[Glu](5) + ADP + 3 Water + proton + hydrogenphosphate  (cytosol)
   Genes: TY09_RS04540 and TY09_RS04540

4. TetrahydrofolateL-glutamate gamma-ligase (ADP-forming) (FPGS_tm), EC 6.3.2.17
   ATP + L-glutamate + 5,6,7,8-Tetrahydrofolate -> ADP + proton + hydrogenphosphate + Tetrahydrofolyl-[Glu](2)  (cytosol)
   Genes: TY09_RS04540 and TY09_RS04540

5. Glutamate formiminotransferase (EC 2.1.2.5) @ Glutamate formyltransferase (GLUFORT)
   5-Formiminotetrahydrofolate + L-glutamate <-> N-Formimidoyl-L-glutamate + proton + 5,6,7,8-Tetrahydrofolate  (cytosol)
   Genes: TY09_RS10810

6. Formate-Tetrahydrofolate Ligase (FTHFL), EC 6.3.2.17
   ATP + Formate + 5,6,7,8-Tetrahydrofolate -> 10-Formyltetrahydrofolate + ADP + hydrogenphosphate  (cytosol)
   Genes: TY09_RS11295

7. Methenyltetrahydrofolate Cyclohydrolase (MTHFC), EC 3.5.4.9
   Water + 5,10-Methenyltetrahydrofolate <-> 10-Formyltetrahydrofolate + proton  (cytosol)
   Genes: TY09_RS11295 or ((TY09_RS02625 or TY09_RS06390 or TY09_RS02145) and (TY09_RS06390 or TY09_RS02625 or TY09_RS02145))

8. alkaline phosphatase (Dihydroneopterin) (AKP1), EC 3.1.3.1
   7,8-dihydroneopterin 3-triphosphate(4-) + 3 Water -> Dihydroneopterin + 2 proton + 3 hydrogenphosphate  (cytosol)
   Genes: TY09_RS09555

9. dihydroneopterin aldolase (DHNPA), EC 4.1.2.25
   Dihydroneopterin -> 2-Amino-4-hydroxy-6-hydroxymethyl-7,8-dihydropteridine + glycolaldehyde  (cytosol)
   Genes: TY09_RS17445

10. dihydropteroate synthase (DHPS), EC 2.5.1.15
   2-Amino-4-hydroxy-6-hydroxymethyl-7,8-dihydropteridine + 4-Aminobenzoate -> Dihydropteroate + Water  (cytosol)
   Genes: TY09_RS17440

11. 2-amino-4-hydroxy-6-hydroxymethyldihydropteridine diphosphokinase (HPPK), EC 2.7.6.3
   2-Amino-4-hydroxy-6-hydroxymethyl-7,8-dihydropteridine + ATP -> 2-Amino-4-hydroxy-6-hydroxymethyl-7,8-dihydropteridine diphosphate + AMP + proton  (cytosol)
   Genes: TY09_RS17450

12. dihydropteroate synthase (FOLD3), EC 2.5.1.15
   2-Amino-4-hydroxy-6-hydroxymethyl-7,8-dihydropteridine diphosphate + 4-Aminobenzoate -> Dihydropteroate + Diphosphate  (cytosol)
   Genes: TY09_RS17440

13. Meso-diaminopimelate D-dehydrogenase (DAPMDH), EC 1.4.1.16
   meso-2,6-Diaminoheptanedioate + Water + Nicotinamide adenine dinucleotide phosphate <-> proton + L-2-Amino-6-oxopimelate + Nicotinamide adenine dinucleotide phosphate - reduced + Ammonium  (cytosol)
   Genes: TY09_RS06130

14. tetrahydrofolate NADP oxidoreductase, reversed (FOLRrev), EC 1.5.1.3
   Folate + proton + 2 Nicotinamide adenine dinucleotide phosphate - reduced -> 2 Nicotinamide adenine dinucleotide phosphate + 5,6,7,8-Tetrahydrofolate  (cytosol)

15. Formiminotetrahydrofolate Cyclodeaminase (Ec 4.3.1.4) (FORTHFC), EC 3.2.1.18
   5-Formiminotetrahydrofolate + 2 proton <-> 5,10-Methenyltetrahydrofolate + Ammonium  (cytosol)
   Genes: TY09_RS10815 or TY09_RS06395

16. Methylenetetrahydrofolate Dehydrogenase (NADP) (MTHFD), EC 1.5.1.5
   5,10-Methylenetetrahydrofolate + Nicotinamide adenine dinucleotide phosphate <-> 5,10-Methenyltetrahydrofolate + Nicotinamide adenine dinucleotide phosphate - reduced  (cytosol)
   Genes: (TY09_RS02625 or TY09_RS06390 or TY09_RS02145) and (TY09_RS02145 or TY09_RS06390 or TY09_RS02625)

17. 5-Formethyltetrahydrofolate Cyclo-Ligase (FTHFCL), EC 6.3.3.2
   5-formyltetrahydrofolate(2-) + ATP -> ADP + 5,10-Methenyltetrahydrofolate + hydrogenphosphate  (cytosol)
   Genes: TY09_RS02050 or TY09_RS08475

18. methylenetetrahydrofolate reductase NADPH2 (METFR), EC 1.5.1.20
   5-Methyltetrahydrofolate + Nicotinamide adenine dinucleotide phosphate <-> 2 proton + 5,10-Methylenetetrahydrofolate + Nicotinamide adenine dinucleotide phosphate - reduced  (cytosol)
   Genes: TY09_RS08880 or TY09_RS10015

19. GTP 7, 8-8, 9-Dihydrolase (r0120), EC 3.5.4.16
   GTP + Water -> Formamidopyrimidine nucleoside triphosphate  (cytosol)
   Genes: TY09_RS01590

20. Formamidopyrimidine Nucleoside Triphosphate 7, 8-8, 9-Dihydrolase (r0775), EC 3.5.4.16
   Formamidopyrimidine nucleoside triphosphate + Water -> 2,5-Diaminopyrimidine nucleoside triphosphate + Formate + proton  (cytosol)
   Genes: TY09_RS01590

21. GTP 7, 8-8, 9-Dihydrolase (r0777), EC 3.5.4.16
   2,5-Diaminopyrimidine nucleoside triphosphate -> 2,5-Diamino-6-(5-triphosphoryl-3,4-trihydroxy-2-oxopentyl)- amino-4-oxopyrimidine  (cytosol)
   Genes: TY09_RS01590

22. 2-Amino-4-Hydroxy-6- (Erythro-1, 2, 3-Trihydroxypropyl) Dihydropteridine Triphosphate 7, 8-8, 9-Dihydrolase (r0708), EC 3.5.4.16
   7,8-dihydroneopterin 3-triphosphate(4-) + Water -> 2,5-Diamino-6-(5-triphosphoryl-3,4-trihydroxy-2-oxopentyl)- amino-4-oxopyrimidine  (cytosol)
   Genes: TY09_RS01590

Genes: TY09_RS00440, TY09_RS09555, TY09_RS06130, TY09_RS04540, TY09_RS17445, TY09_RS17440, TY09_RS10815, TY09_RS06395, TY09_RS02050, TY09_RS08475, TY09_RS11295, TY09_RS10810, TY09_RS17450, TY09_RS08880, TY09_RS10015, TY09_RS02625, TY09_RS06390, TY09_RS02145, TY09_RS01590